Path2Models BMID000000140559: Reactions with no subsystem (part 2 of 6)
Organism: Gordonia bronchialis (strain ATCC 25592 / DSM 43247 / JCM 3198 / NCTC 10667)
816 reactions and 618 genes.

130. MNXR62671_i, EC 1.3.99.-
   AH2 + 3-oxocholest-4,24-dien-26-oyl-CoA <=> 3-oxocholest-4-en-26-oyl-CoA + an oxidized electron acceptor  (intracellular)

131. MNXR62670_i, EC 6.2.1.3
   2 H(+) + 3-oxocholest-4-en-26-oate + CoA + ATP <=> diphosphate(3-) + AMP + 3-oxocholest-4-en-26-oyl-CoA  (intracellular)
   Genes: MetaCyc_GHJF_4003_MONOMER

132. MNXR24870_i, EC 2.7.7.59
   diphosphate(3-) + a uridylylated PII protein <=> a PII protein + UTP (3-)  (intracellular)
   Genes: MetaCyc_GHJF_2109_MONOMER

133. MNXR24364_i
   H2O + an oxidized flavodoxin + dUTP(3-) <=> UTP (3-) + a reduced flavodoxin  (intracellular)

134. MNXR24363_i
   H2O + dCTP(3-) + an oxidized flavodoxin <=> a reduced flavodoxin + CTP(3-)  (intracellular)

135. MNXR24366_i
   H2O + dGTP(3-) + an oxidized flavodoxin <=> a reduced flavodoxin + GTP  (intracellular)

136. MNXR24365_i
   H2O + dATP + an oxidized flavodoxin <=> ATP + a reduced flavodoxin  (intracellular)

137. RXN-13837
   7-oxoheptanoyl-[acyl-carrier-protein]: + an oxidized flavodoxin + H2O <=> a pimelyl-[acp] + a reduced flavodoxin + H(+)  (intracellular)

138. MNXR21513_i, EC 3.1.1.85
   H(+) + a pimelyl-[acp] + methanol <=> a pimelyl-[acp] methyl ester + H2O  (intracellular)

139. MNXR21512_i, EC 1.3.1.10
   H(+) + an enoylpimelyl-[acp] methyl ester + NADPH <=> a pimelyl-[acp] methyl ester + NADP(+)  (intracellular)

140. MNXR18770_i, EC 1.1.1.-
   H(+) + NADPH + 4-(3'-acetyl-5'-hydroxy-4'-oxo-1',4'-dihydronapthalen-2'-yl)-3-oxobutanoate <=> NADP(+) + (S)-4-(3'-acetyl-5'-hydroxy-4'-oxo-1',4'-dihydronapthalen-2'-yl)-3-hydroxybutanoate  (intracellular)

141. MNXR62701_i
   H(+) + NADPH + selenodiglutathione(2-) <=> H(+) + NADP(+) + glutathione + glutathioselenol(1-)  (intracellular)

142. MNXR62703_i
   H(+) + NADPH + glutathioselenol(1-) <=> NADP(+) + glutathione + hydrogen selenide  (intracellular)

143. MNXR62674_i, EC 1.8.4.9
   3 H(+) + selenous acid + AMP + glutathione disulfide(2-) <=> 2 H(+) + adenosine 5'-phosphoselenate + 2 glutathione  (intracellular)

144. MNXR63158_i, EC 2.5.1.18
   glutathione + 4-hydroxynon-2-enal <=> 4-hydroxy-2-nonenal-glutathione conjugate  (intracellular)
   Genes: MetaCyc_GHJF_1905_MONOMER

145. MNXR20437_i, EC 2.5.1.18
   glutathione + RX <=> HX + a glutathione-toxin conjugate  (intracellular)
   Genes: MetaCyc_GHJF_1905_MONOMER

146. MNXR61974_i, EC 2.5.1.18
   H(+) + 2,4-dinitrophenyl-S-glutathione + Cl(-) <=> 1-chloro-2,4-dinitrobenzene + glutathione  (intracellular)
   Genes: MetaCyc_GHJF_1905_MONOMER

147. MNXR24790_i
   elemental sulfur + glutathione <=> S-sulfanylglutathionate(1-)  (intracellular)

148. MNXR37333_i
   2 H(+) + 2 S-sulfanylglutathionate(1-) <=> bisorganyltrisulfane + hydrogen sulfide  (intracellular)

149. MNXR37787_i
   H(+) + poly(sulfide) macromolecule <=> elemental sulfur + hydrogen sulfide  (intracellular)

150. MNXR63485_i, EC 1.97.1.3
   AH2 + poly(sulfide) macromolecule <=> poly(sulfide) macromolecule + hydrogen sulfide + an oxidized electron acceptor  (intracellular)
   Genes: MetaCyc_GHJF_3618_MONOMER

151. MNXR62678_i, EC 1.3.99.-
   3-oxo-23,24-bisnorchol-4-en-22-oyl-CoA + an oxidized electron acceptor <=> 3-oxo-23,24-bisnorchol-4,17(20)-dien-22-oyl-CoA + AH2  (intracellular)
   Genes: MetaCyc_GHJF_890_MONOMER

152. MNXR22339_i, EC 4.2.1.-
   3-oxo-23,24-bisnorchol-4,17(20)-dien-22-oyl-CoA + H2O <=> 3-oxo-23,24-bisnorchol-4-en-17-ol-22-oyl-CoA  (intracellular)
   Genes: MetaCyc_GHJF_892_MONOMER

153. MNXR62679_i, EC 2.3.1.-
   androstenedione + propanoyl-CoA <=> 3-oxo-23,24-bisnorchol-4-en-17-ol-22-oyl-CoA  (intracellular)
   Genes: MetaCyc_GHJF_894_MONOMER

154. MNXR62673_i, EC 1.3.99.-
   3-oxochol-4-en-24-oyl-CoA + an oxidized electron acceptor <=> 3-oxochol-4,22-dien-24-oyl-CoA + AH2  (intracellular)

155. MNXR22323_i, EC 4.2.1.-
   3-oxochol-4,22-dien-24-oyl-CoA + H2O <=> 22-hydroxy-3-oxochol-4-en-24-oyl-CoA  (intracellular)

156. MNXR22324_i, EC 1.1.1.35
   H(+) + NADH(2-) + 3,22-dioxochol-4-en-24-oyl-CoA <=> NAD(+) + 22-hydroxy-3-oxochol-4-en-24-oyl-CoA  (intracellular)
   Genes: MetaCyc_GHJF_4544_MONOMER

157. RXN66-479
   phytenal: C20H38O + NAD(+) + H2O <=> phytenate: C20H37O2 + NADH(2-) + 2 H(+)  (intracellular)
   Genes: MetaCyc_GHJF_112_MONOMER or MetaCyc_GHJF_1617_MONOMER or MetaCyc_GHJF_3891_MONOMER

158. MNXR62414_i, EC 1.2.1.3
   2 H(+) + NADH(2-) + (2-trans-6-trans)-farnesoate <=> (2E,6E)-farnesal + H2O + NAD(+)  (intracellular)

159. MNXR64144_i, EC 1.2.1.-
   H2O + fatty aldehyde + NAD(+) <=> 2 H(+) + NADH(2-) + a 2,3,4-saturated fatty acid  (intracellular)

160. MNXR64197_i, EC 3.1.2.2
   H2O + a 2,3,4-saturated fatty acyl CoA <=> H(+) + CoA + a 2,3,4-saturated fatty acid  (intracellular)

161. MNXR61460_i, EC 1.2.1.27
   H(+) + NADH(2-) + bicarbonate + propanoyl-CoA <=> CoA + H2O + 2-methyl-3-oxopropanoate + NAD(+)  (intracellular)
   Genes: MetaCyc_GHJF_3653_MONOMER or MetaCyc_GHJF_3946_MONOMER or MetaCyc_GHJF_4641_MONOMER

162. MNXR62331_i, EC 1.2.1.27
   H(+) + NADH(2-) + bicarbonate + propanoyl-CoA <=> CoA + H2O + NAD(+) + (S)-methylmalonate semialdehyde  (intracellular)

163. RXN-14056
   (R)-methylmalonate-semialdehyde <=> (S)-methylmalonate semialdehyde  (intracellular)

164. MNXR24001_i, EC 1.2.1.3
   H2O + NAD(+) + 3-dimethylsulfoniopropionaldehyde <=> 2 H(+) + NADH(2-) + S,S-dimethyl-beta-propiothetin  (intracellular)
   Genes: MetaCyc_GHJF_112_MONOMER or MetaCyc_GHJF_1617_MONOMER or MetaCyc_GHJF_3891_MONOMER

165. MNXR22555_i, EC 1.2.1.3
   H2O + D-glyceraldehyde 3-phosphate + NAD(+) <=> 2 H(+) + NADH(2-) + 3-phospho-D-glycerate  (intracellular)
   Genes: MetaCyc_GHJF_112_MONOMER or MetaCyc_GHJF_1617_MONOMER or MetaCyc_GHJF_3891_MONOMER

166. MNXR21056_i
   H(+) + CMP + phosphate + 2-phosphono-formylglycerate <=> 3-phospho-D-glycerate + H2O + CMP-5'-phosphonoformate  (intracellular)

167. MNXR62045_i, EC 1.6.5.3
   5 H(+) + NADH(2-) + L-glutamine residue <=> 4 H(+) + an ubiquinol + NAD(+)  (intracellular)
   Genes: MetaCyc_GHJF_396_MONOMER or MetaCyc_GHJF_397_MONOMER or MetaCyc_GHJF_399_MONOMER or MetaCyc_GHJF_400_MONOMER or MetaCyc_GHJF_408_MONOMER or MetaCyc_GHJF_681_MONOMER or MetaCyc_GHJF_2778_MONOMER

168. MNXR64189_i, EC 1.3.5.1
   succinate(2-) + L-glutamine residue <=> an ubiquinol + fumarate(2-)  (intracellular)
   Genes: MetaCyc_GHJF_1795_MONOMER or MetaCyc_GHJF_1797_MONOMER

169. MNXR61449_i, EC 1.10.2.2
   2 a reduced c-type cytochrome + L-glutamine residue <=> an ubiquinol + 2 ferricytochrome c  (intracellular)

170. MNXR61961_i, EC 1.1.5.2
   beta-D-glucose + L-glutamine residue <=> an ubiquinol + D-glucono-1,5-lactone  (intracellular)
   Genes: MetaCyc_GHJF_3272_MONOMER

171. MNXR63940_i, EC 1.7.99.4
   nitrite + H2O + L-glutamine residue <=> an ubiquinol + nitrate  (intracellular)
   Genes: MetaCyc_GHJF_3744_MONOMER or MetaCyc_GHJF_3743_MONOMER or MetaCyc_GHJF_3746_MONOMER

172. MNXR63912_i, EC 1.6.5.3, 1.6.5.9
   H(+) + NADH(2-) + L-glutamine residue <=> an ubiquinol + NAD(+)  (intracellular)
   Genes: MetaCyc_GHJF_400_MONOMER or MetaCyc_GHJF_408_MONOMER

173. MNXR63984_i
   H(+) + an ubiquinol + (S)-1-pyrroline-5-carboxylate <=> L-proline + L-glutamine residue  (intracellular)
   Genes: MetaCyc_GHJF_1311_MONOMER

174. MNXR63900_i, EC 1.1.5.3
   L-glutamine residue + sn-glycerol 3-phosphate(2-) <=> an ubiquinol + glycerone phosphate  (intracellular)
   Genes: MetaCyc_GHJF_1818_MONOMER

175. MNXR63948_i, EC 1.3.5.2, 1.3.99.11
   (S)-dihydroorotate + L-glutamine residue <=> an ubiquinol + orotate  (intracellular)
   Genes: MetaCyc_GHJF_2468_MONOMER

176. MNXR63906_i, EC 1.10.3.-
   4 H(+) + 2 H2O + 2 L-glutamine residue <=> 4 H(+) + 2 an ubiquinol + dioxygen  (intracellular)
   Genes: MetaCyc_GHJF_961_MONOMER or MetaCyc_GHJF_962_MONOMER

177. MNXR62587_i, EC 1.10.3.10, 1.10.3.11
   5 H(+) + 2 H2O + 2 L-glutamine residue <=> 5 H(+) + 2 an ubiquinol + dioxygen  (intracellular)
   Genes: MetaCyc_GHJF_961_MONOMER or MetaCyc_GHJF_962_MONOMER

178. MNXR63548_i, EC 1.14.14.9
   H(+) + H2O + (3,4-dihydroxyphenyl)acetate + FAD <=> H(+) + FADH2 + dioxygen + 4-hydroxyphenylacetate  (intracellular)
   Genes: MetaCyc_GHJF_223_MONOMER or MetaCyc_GHJF_1837_MONOMER

179. MNXR11020_i, EC 1.1.3.6
   cholesterol + dioxygen <=> hydrogen peroxide + cholest-5-en-3-one  (intracellular)
   Genes: MetaCyc_GHJF_2430_MONOMER or MetaCyc_GHJF_2431_MONOMER or MetaCyc_GHJF_4815_MONOMER

180. MNXR22310_i, EC 5.3.3.1
   cholest-4-en-3-one <=> cholest-5-en-3-one  (intracellular)
   Genes: MetaCyc_GHJF_4858_MONOMER or MetaCyc_GHJF_2430_MONOMER or MetaCyc_GHJF_2431_MONOMER or MetaCyc_GHJF_4815_MONOMER

181. MNXR37261_i, EC 1.14.13.83
   H2O + NAD(+) + precorrin-3B <=> H(+) + NADH(2-) + precorrin-3A(7-) + dioxygen  (intracellular)
   Genes: MetaCyc_GHJF_2514_MONOMER

182. RXN66-478
   phytol + NAD(+) <=> phytenal: C20H38O + NADH(2-) + H(+)  (intracellular)

183. MNXR61473_i, EC 1.8.1.4
   H(+) + NADH(2-) + a [lipoyl-carrier protein] N6-lipoyl-L-lysine <=> a [lipoyl-carrier protein] N6-dihydrolipoyl-L-lysine + NAD(+)  (intracellular)
   Genes: MetaCyc_GHJF_752_MONOMER

184. MNXR24110_i, EC 1.8.1.4
   H(+) + NADH(2-) + a [pyruvate dehydrogenase E2 protein] N6-lipoyl-L-lysine <=> a [pyruvate dehydrogenase E2 protein] N6-dihydrolipoyl-L-lysine + NAD(+)  (intracellular)

185. MNXR24111_i, EC 2.3.1.12
   CoA + a [pyruvate dehydrogenase E2 protein] N6-S-acetyldihydrolipoyl-L-lysine <=> a [pyruvate dehydrogenase E2 protein] N6-dihydrolipoyl-L-lysine + acetyl-CoA(4-)  (intracellular)

186. MNXR61852_i, EC 6.4.1.2
   H(+) + ADP + phosphate + malonyl-CoA <=> acetyl-CoA(4-) + ATP + bicarbonate  (intracellular)
   Genes: MetaCyc_GHJF_1365_MONOMER

187. MNXR62080_i, EC 6.4.1.3
   H(+) + ADP + phosphate + (S)-methylmalonyl-CoA <=> ATP + bicarbonate + propanoyl-CoA  (intracellular)
   Genes: MetaCyc_GHJF_1374_MONOMER

188. MNXR62030_i, EC 6.4.1.4
   H(+) + ADP + phosphate + 3-methylglutaconyl-CoA <=> ATP + bicarbonate + 3-methylcrotonyl-CoA  (intracellular)
   Genes: MetaCyc_GHJF_1373_MONOMER or MetaCyc_GHJF_3873_MONOMER

189. MNXR20175_i, EC 6.3.4.14
   H(+) + a carboxylated-biotinylated [BCCP dimer] + ADP + phosphate <=> ATP + bicarbonate + a biotinylated [BCCP dimer]  (intracellular)

190. MNXR22361_i, EC 6.4.1.-
   H(+) + 3-oxo-24-(isopropanoyl)-cholest-4,24-dien-26-oyl-CoA + ADP + phosphate <=> 3-oxo-24-ethyl-cholest-4,24-dien-26-oyl-CoA + ATP + bicarbonate  (intracellular)

191. MNXR62687_i, EC 1.3.99.-
   3-oxo-24-ethyl-cholest-4,24-dien-26-oyl-CoA + AH2 <=> 3-oxo-24-ethyl-cholest-4-en-26-oyl-CoA + an oxidized electron acceptor  (intracellular)

192. MNXR22363_i, EC 6.2.1.-
   2 H(+) + 3-oxo-24-ethyl-cholest-4-en-26-oate + CoA + ATP <=> 3-oxo-24-ethyl-cholest-4-en-26-oyl-CoA + diphosphate(3-) + AMP  (intracellular)

193. MNXR63196_i, EC 6.3.4.19
   2 H(+) + diphosphate(3-) + AMP + a [tRNAIle2]-2-lysidine34 <=> a [tRNAIle2]-cytidine34 + ATP + L-lysinium(1+)  (intracellular)
   Genes: MetaCyc_GHJF_4064_MONOMER

194. MNXR14612_i, EC 2.7.7.48, 2.7.7.6
   diphosphate(3-) + RNA <=> RNA + ribonucleoside triphosphate  (intracellular)
   Genes: MetaCyc_GHJF_1150_MONOMER or MetaCyc_GHJF_3713_MONOMER or MetaCyc_GHJF_1149_MONOMER

195. MNXR17217_i, EC 2.7.7.56, 2.7.7.8
   RNA + ribonucleoside diphosphate <=> RNA + phosphate  (intracellular)
   Genes: MetaCyc_GHJF_1994_MONOMER or MetaCyc_GHJF_2193_MONOMER

196. MNXR61660_i, EC 3.1.27.1, 3.1.27.5
   RNA + H2O <=> a 3' phosphooligonucleotide + nucleoside 3'-phosphate  (intracellular)
   Genes: MetaCyc_GHJF_3125_MONOMER

197. ATP:nucleoside-diphosphate phosphotransferase (MNXR8314_i), EC 2.7.4.6
   H(+) + ATP + ribonucleoside diphosphate <=> ribonucleoside triphosphate + ADP  (intracellular)
   Genes: MetaCyc_GHJF_2086_MONOMER

198. MNXR36946_i, EC 3.6.1.19
   H2O + ribonucleoside triphosphate <=> H(+) + diphosphate(3-) + a nucleoside monophosphate  (intracellular)
   Genes: MetaCyc_GHJF_1579_MONOMER or MetaCyc_GHJF_1995_MONOMER

199. MNXR38001_i, EC 3.1.13.5
   a tRNA precursor with a 5' extension and a short 3' extension <=> a tRNA precursor with a 5' extension + a nucleoside monophosphate  (intracellular)

200. MNXR24308_i, EC 3.1.26.5
   a tRNA precursor with a 5' extension <=> a single-stranded RNA + an uncharged tRNA  (intracellular)

201. MNXR19665_i, EC 3.1.26.5
   a tRNA precursor with a 5' extension and a short 3' extension <=> a single-stranded RNA + a tRNA precursor with a short 3' extension  (intracellular)
   Genes: MetaCyc_GHJF_4904_MONOMER

202. MNXR19663_i, EC 3.1.26.3
   RNase III mRNA processing substrate <=> RNase III processing product mRNA + 2 a single-stranded RNA  (intracellular)
   Genes: MetaCyc_GHJF_2101_MONOMER

203. MNXR38002_i, EC 3.1.13.5
   a tRNA precursor with a short 3' extension <=> an uncharged tRNA + a nucleoside monophosphate  (intracellular)

204. MNXR38000_i, EC 2.7.7.56
   ribonucleoside diphosphate + an uncharged tRNA <=> a tRNA precursor with a short 3' extension + phosphate  (intracellular)
   Genes: MetaCyc_GHJF_1994_MONOMER

205. MNXR37948_i, EC 3.1.11.-
   DNA <=> a nucleoside monophosphate  (intracellular)
   Genes: MetaCyc_GHJF_3310_MONOMER or MetaCyc_GHJF_4573_MONOMER

206. MNXR61655_i, EC 3.1.26.4
   H2O + a RNA-DNA hybrid <=> DNA + a nucleoside monophosphate  (intracellular)
   Genes: MetaCyc_GHJF_2121_MONOMER or MetaCyc_GHJF_4614_MONOMER

207. MNXR36846_i, EC 3.1.11.2
   DNA <=> DNA + a nucleoside monophosphate  (intracellular)
   Genes: MetaCyc_GHJF_1786_MONOMER

208. MNXR61637_i, EC 3.1.11.6
   H2O + single-stranded DNA <=> a single-stranded oligodeoxyribonucleotide + a nucleoside monophosphate  (intracellular)
   Genes: MetaCyc_GHJF_1696_MONOMER or MetaCyc_GHJF_1697_MONOMER

209. MNXR36848_i, EC 3.1.13.1
   a nucleoside monophosphate <=> RNase II degradation substrate mRNA  (intracellular)
   Genes: MetaCyc_GHJF_3125_MONOMER

210. MNXR38004_i, EC 3.1.13.1
   a nucleoside monophosphate <=> mutated tRNA  (intracellular)
   Genes: MetaCyc_GHJF_3125_MONOMER

211. MNXR37998_i, EC 3.1.13.1
   a tRNA precursor with a 5' extension and a long 3' trailer <=> a tRNA precursor with a 5' extension and a short 3' extension + a nucleoside monophosphate  (intracellular)
   Genes: MetaCyc_GHJF_3125_MONOMER

212. MNXR24313_i, EC 3.1.26.12
   a polycistronic tRNA precursor <=> a tRNA precursor with a 5' extension and a short 3' extension + a polycistronic tRNA precursor  (intracellular)

213. MNXR37999_i, EC 2.7.7.56
   ribonucleoside diphosphate + a tRNA precursor with a 5' extension <=> a tRNA precursor with a 5' extension and a short 3' extension + phosphate  (intracellular)
   Genes: MetaCyc_GHJF_1994_MONOMER

214. MNXR24306_i, EC 3.1.26.12
   a polycistronic tRNA precursor <=> a polycistronic tRNA precursor + a tRNA precursor with a 5' extension and a long 3' trailer  (intracellular)

215. MNXR37944_i, EC 3.1.13.1
   a tRNA precursor with a 5' extension and a long 3' trailer <=> a tRNA precursor with a 5' extension + a nucleoside monophosphate  (intracellular)
   Genes: MetaCyc_GHJF_3125_MONOMER

216. MNXR62054_i, EC 3.6.1.9
   H2O + a dinucleotide (nucleic acid) <=> 2 H(+) + 2 a nucleoside monophosphate  (intracellular)
   Genes: MetaCyc_GHJF_1166_MONOMER or MetaCyc_GHJF_4214_MONOMER

217. MNXR36914_i, EC 3.2.2.23
   DNA + 2,6-diamino-5-formamido-4-hydroxypyrimidine <=> a DNA containing ring-opened 7-methylguanine + H2O  (intracellular)
   Genes: MetaCyc_GHJF_1339_MONOMER or MetaCyc_GHJF_2102_MONOMER

218. Deoxynucleoside triphosphate:DNA deoxynucleotidyltransferase (MNXR59141_i), EC 2.7.7.31, 2.7.7.49, 2.7.7.7
   2'-deoxyribonucleoside triphosphate + DNA <=> diphosphate(3-) + DNA  (intracellular)
   Genes: MetaCyc_GHJF_1771_MONOMER or MetaCyc_GHJF_3025_MONOMER or MetaCyc_GHJF_3222_MONOMER or MetaCyc_GHJF_3310_MONOMER or MetaCyc_GHJF_4573_MONOMER or MetaCyc_GHJF_2_MONOMER or MetaCyc_GHJF_436_MONOMER or MetaCyc_GHJF_588_MONOMER or MetaCyc_GHJF_1164_MONOMER or MetaCyc_GHJF_2917_MONOMER or MetaCyc_GHJF_3034_MONOMER or MetaCyc_GHJF_3083_MONOMER or MetaCyc_GHJF_4829_MONOMER

219. MNXR61738_i, EC 3.2.2.21
   DNA + an alkylated nucleobase <=> an alkylated DNA + H2O  (intracellular)
   Genes: MetaCyc_GHJF_755_MONOMER

220. MNXR61938_i, EC 6.5.1.2
   DNA + NAD(+) + (deoxynucleotides)(m) <=> AMP + beta-nicotinamide D-ribonucleotide + (deoxynucleotides)(m)  (intracellular)
   Genes: MetaCyc_GHJF_3288_MONOMER

221. MNXR21418_i, EC 2.7.7.80
   a carboxy-adenylated small subunit of molybdopterin synthase + diphosphate(3-) <=> a small subunit of molybdopterin synthase + ATP  (intracellular)

222. MNXR63502_i, EC 2.7.7.75
   H(+) + ATP + molybdopterin(3-) <=> diphosphate(3-) + adenylyl-molybdopterin  (intracellular)
   Genes: MetaCyc_GHJF_1244_MONOMER

223. adenylyl-molybdopterin:molybdate molybdate transferase (AMP-forming) (MNXR61222_i), EC 2.10.1.1
   H(+) + molybdic acid + adenylyl-molybdopterin <=> 3 H(+) + AMP + H2O + MoO2-molybdopterin cofactor  (intracellular)
   Genes: MetaCyc_GHJF_1430_MONOMER

224. MNXR63860_i, EC 2.7.7.77
   H(+) + MoO2-molybdopterin cofactor + GTP <=> diphosphate(3-) + Mo(VI)-molybdopterin guanine dinucleotide  (intracellular)
   Genes: MetaCyc_GHJF_2081_MONOMER

225. MNXR20176_i, EC 6.3.4.15
   a biotinylated [BCCP monomer] + diphosphate(3-) + AMP <=> a [biotin-carboxyl-carrier protein monomer] + ATP + biotin  (intracellular)
   Genes: MetaCyc_GHJF_1860_MONOMER

226. MNXR20784_i, EC 6.3.4.5
   H(+) + canavaninosuccinate + diphosphate(3-) + AMP <=> O-ureidohomoserine + ATP + L-aspartate(1-)  (intracellular)
   Genes: MetaCyc_GHJF_2866_MONOMER

227. MNXR23556_i, EC 2.1.3.-
   carbamoyl phosphate(2-) + L-canaline <=> O-ureidohomoserine + phosphate  (intracellular)
   Genes: MetaCyc_GHJF_2868_MONOMER

228. MNXR55084_i, EC 1.4.3.-, 1.4.3.16
   H(+) + succinate(2-) + Iminoaspartate <=> L-aspartate(1-) + fumarate(2-)  (intracellular)
   Genes: MetaCyc_GHJF_4592_MONOMER

229. MNXR52112_i, EC 1.3.5.4
   succinate(2-) + a menaquinone <=> a menaquinol + fumarate(2-)  (intracellular)
   Genes: MetaCyc_GHJF_902_MONOMER or MetaCyc_GHJF_3520_MONOMER or MetaCyc_GHJF_4586_MONOMER or MetaCyc_GHJF_4601_MONOMER

230. MNXR52426_i, EC 1.7.5.1
   2 H(+) + nitrite + H2O + a menaquinone <=> 2 H(+) + nitrate + a menaquinol  (intracellular)
   Genes: MetaCyc_GHJF_3744_MONOMER

231. MNXR63934_i, EC 1.3.5.3
   protoporphyrinogen(2-) + 3 a menaquinone <=> 3 a menaquinol + Protoporphyrin  (intracellular)

232. MNXR52452_i, EC 1.1.5.4
   a menaquinol + oxaloacetate <=> a menaquinone + (S)-malate  (intracellular)

233. MNXR37177_i, EC 1.1.5.4
   a quinone + (S)-malate <=> a quinol + oxaloacetate  (intracellular)
   Genes: MetaCyc_GHJF_2161_MONOMER

234. NADPH:quinone oxidoreductase (MNXR60400_i), EC 1.6.5.10, 1.6.5.2
   H(+) + a quinone + NADPH <=> a quinol + NADP(+)  (intracellular)
   Genes: MetaCyc_GHJF_285_MONOMER or MetaCyc_GHJF_2400_MONOMER

235. 3beta-Hydroxysteroid:NADP+ oxidoreductase (MNXR15644_i), EC 1.1.1.210
   H(+) + NADPH + 17beta-hydroxy-5alpha-androstan-3-one <=> 5alpha-androstane-3beta,17beta-diol + NADP(+)  (intracellular)
   Genes: MetaCyc_GHJF_4858_MONOMER

236. MNXR24381_i, EC 1.3.1.-
   a (1'-hydroxy-3',5'-dioxo-2'-(3''-oxobutanoyl)cyclohexyl)-3,5-dioxohexanethioate-[PKS-acp] + NADPH <=> a (1',5'-dihydroxy-3'-oxo-2'-(3''-oxobutanoyl)cyclohexyl)-3,5-dioxohexanethioate-[PKS-acp] + NADP(+)  (intracellular)
   Genes: MetaCyc_GHJF_268_MONOMER or MetaCyc_GHJF_4046_MONOMER or MetaCyc_GHJF_4610_MONOMER

237. squalene synthase (MNXR55919_i), EC 2.5.1.21
   H(+) + 2 Farnesyl diphosphate + NADPH <=> 2 diphosphate(3-) + squalene + NADP(+)  (intracellular)
   Genes: MetaCyc_GHJF_2577_MONOMER

238. MNXR5632_i, EC 1.1.1.-, 1.1.1.42
   H(+) + oxalatosuccinate(3-) + NADPH <=> D-threo-isocitrate(3-) + NADP(+)  (intracellular)
   Genes: MetaCyc_GHJF_2551_MONOMER

239. MNXR444_i, EC 4.2.1.3
   H2O + cis-aconitate(3-) <=> D-threo-isocitrate(3-)  (intracellular)
   Genes: MetaCyc_GHJF_4809_MONOMER

240. RXN-14047
   citrate <=> D-threo-isocitrate(3-)  (intracellular)
   Genes: MetaCyc_GHJF_2433_MONOMER or MetaCyc_GHJF_4809_MONOMER

241. MNXR3069_i, EC 1.1.1.42
   D-threo-isocitrate(3-) + NADP(+) <=> CO(2) + 2-oxoglutarate + NADPH  (intracellular)
   Genes: MetaCyc_GHJF_2551_MONOMER

242. MNXR62712_i, EC 2.6.1.-
   H(+) + 2-oxoglutarate + an aminated amine donor <=> L-glutamate + a deaminated amine donor  (intracellular)

243. MNXR62219_i, EC 2.6.1.-
   H(+) + an aminated amine donor + deamino α-keto demethylphosphinothricin <=> demethyl-phosphinothricin + a deaminated amine donor  (intracellular)

244. MNXR63001_i
   L-glutamate + N-acetylglutaminylglutamine amide <=> L-glutamine zwitterion + N-acetylglutaminylglutamine  (intracellular)
   Genes: MetaCyc_GHJF_26_MONOMER or MetaCyc_GHJF_4847_MONOMER

245. MNXR36807_i, EC 2.6.1.50
   1-ammonio-1-deoxy-scyllo-inositol + 2-oxoglutaramate <=> L-glutamine zwitterion + 2D-2,3,5/4,6-pentahydroxycyclohexanone  (intracellular)

246. MNXR37199_i, EC 1.1.1.18
   H(+) + NADH(2-) + 2D-2,3,5/4,6-pentahydroxycyclohexanone <=> myo-inositol + NAD(+)  (intracellular)
   Genes: MetaCyc_GHJF_2006_MONOMER or MetaCyc_GHJF_3652_MONOMER

247. MNXR22918_i, EC 1.8.1.4
   H(+) + NADH(2-) + an [apo BCAA dehydrogenase E2 protein] N6-lipoyl-L-lysine <=> an [apo BCAA dehydrogenase E2 protein] N6-dihydrolipoyl-L-lysine + NAD(+)  (intracellular)

248. MNXR37192_i, EC 2.3.1.168
   2-methylbutanoyl-CoA + an [apo BCAA dehydrogenase E2 protein] N6-dihydrolipoyl-L-lysine <=> [lipoamide acyltransferase] N6-S-[2-methylbutanoyl]dihydrolipoyl-L-lysine + CoA  (intracellular)

249. MNXR20554_i, EC 1.2.4.4
   (S)-3-methyl-2-oxovalerate + an [apo BCAA dehydrogenase E2 protein] N6-lipoyl-L-lysine <=> [lipoamide acyltransferase] N6-S-[2-methylbutanoyl]dihydrolipoyl-L-lysine + CO(2)  (intracellular)

250. 1-Carboxyvinyl carboxyphosphonate phosphorylmutase (decarboxylating) (MNXR8335_i), EC 2.7.8.23
   H(+) + 1-carboxylatovinyl carboxylatophosphonate(3-) <=> CO(2) + 3-[hydroxy(oxido)phosphoranyl]pyruvate(2-)  (intracellular)
   Genes: MetaCyc_GHJF_3321_MONOMER

251. MNXR11510_i, EC 6.3.4.6
   2 H(+) + urea-1-carboxylate + ADP + phosphate <=> urea + CO(2) + H2O + ATP  (intracellular)
   Genes: MetaCyc_GHJF_1283_MONOMER or MetaCyc_GHJF_3932_MONOMER

252. MNXR20389_i, EC 1.4.4.2
   glycine + a [glycine-cleavage complex H protein] N6-lipoyl-L-lysine <=> a [glycine-cleavage complex H protein] N6-aminomethyldihydrolipoyl-L-lysine + CO(2)  (intracellular)
   Genes: MetaCyc_GHJF_2797_MONOMER

253. MNXR21054_i
   H(+) + CO(2) + deamino α-keto demethylphosphinothricin <=> phosphinomethylisomalate  (intracellular)

254. MNXR21053_i
   phosphinomethylmalate <=> phosphinomethylisomalate  (intracellular)
   Genes: MetaCyc_GHJF_2433_MONOMER

255. (S)-3-methyl-2-oxopentanoate:NAD+ 2-oxidoreductase (CoA-methylbutanoylating) (MNXR32040_i), EC 1.2.1.-, 1.2.1.25
   CoA + (S)-3-methyl-2-oxovalerate + NAD(+) <=> NADH(2-) + CO(2) + 2-methylbutanoyl-CoA  (intracellular)
   Genes: MetaCyc_GHJF_3106_MONOMER

256. MNXR36760_i, EC 1.3.8.5
   an oxidized electron-transfer flavoprotein + 2-methylbutanoyl-CoA <=> a reduced electron-transfer flavoprotein + 2-methylbut-2-enoyl-CoA  (intracellular)

257. MNXR24757_i, EC 1.5.8.3
   H2O + an oxidized electron-transfer flavoprotein + sarcosine <=> a reduced electron-transfer flavoprotein + glycine + formaldehyde  (intracellular)

258. MNXR20180_i, EC 1.3.8.1
   crotonoyl-CoA(4-) + a reduced electron-transfer flavoprotein <=> an oxidized electron-transfer flavoprotein + butanoyl-CoA  (intracellular)

259. MNXR63858_i, EC 1.3.8.4
   an oxidized electron-transfer flavoprotein + isovaleryl-CoA <=> a reduced electron-transfer flavoprotein + 3-methylcrotonyl-CoA  (intracellular)

260. MNXR62627_i, EC 2.3.1.16
   CoA + 3-oxohexanoyl-CoA <=> acetyl-CoA(4-) + butanoyl-CoA  (intracellular)
   Genes: MetaCyc_GHJF_462_MONOMER or MetaCyc_GHJF_1634_MONOMER or MetaCyc_GHJF_4015_MONOMER or MetaCyc_GHJF_4494_MONOMER or MetaCyc_GHJF_4545_MONOMER

261. MNXR55229_i
   3 H(+) + acetyl-CoA(4-) + 3-hydroxyadipyl-CoA <=> CoA + 2-[(1R,6S)-1,6-dihydroxycyclohexa-2,4-dien-1-yl]acetyl-coA + 2 H2O  (intracellular)
   Genes: MetaCyc_GHJF_501_MONOMER or MetaCyc_GHJF_870_MONOMER or MetaCyc_GHJF_915_MONOMER or MetaCyc_GHJF_920_MONOMER or MetaCyc_GHJF_936_MONOMER or MetaCyc_GHJF_1295_MONOMER or MetaCyc_GHJF_1544_MONOMER or MetaCyc_GHJF_1808_MONOMER or MetaCyc_GHJF_2572_MONOMER or MetaCyc_GHJF_2585_MONOMER or MetaCyc_GHJF_2765_MONOMER or MetaCyc_GHJF_2962_MONOMER or MetaCyc_GHJF_3164_MONOMER or MetaCyc_GHJF_3239_MONOMER or MetaCyc_GHJF_3309_MONOMER or MetaCyc_GHJF_3393_MONOMER or MetaCyc_GHJF_3398_MONOMER or MetaCyc_GHJF_3870_MONOMER or MetaCyc_GHJF_4004_MONOMER or MetaCyc_GHJF_4025_MONOMER or MetaCyc_GHJF_4215_MONOMER or MetaCyc_GHJF_4216_MONOMER or MetaCyc_GHJF_4323_MONOMER

262. MNXR22325_i, EC 2.3.1.16
   CoA + 3,22-dioxochol-4-en-24-oyl-CoA <=> acetyl-CoA(4-) + 3-oxo-23,24-bisnorchol-4-en-22-oyl-CoA  (intracellular)
   Genes: MetaCyc_GHJF_462_MONOMER or MetaCyc_GHJF_1634_MONOMER or MetaCyc_GHJF_4015_MONOMER or MetaCyc_GHJF_4494_MONOMER or MetaCyc_GHJF_4545_MONOMER

263. MNXR63875_i, EC 6.4.1.2
   a biotinylated [BCCP dimer] + malonyl-CoA <=> a carboxylated-biotinylated [BCCP dimer] + acetyl-CoA(4-)  (intracellular)

264. MNXR61995_i, EC 2.3.1.16
   CoA + 3-oxo-fatty acyl-CoA(4-) <=> acetyl-CoA(4-) + a 2,3,4-saturated fatty acyl CoA  (intracellular)
   Genes: MetaCyc_GHJF_462_MONOMER or MetaCyc_GHJF_1634_MONOMER or MetaCyc_GHJF_4015_MONOMER or MetaCyc_GHJF_4494_MONOMER or MetaCyc_GHJF_4545_MONOMER

265. MNXR63113_i, EC 2.3.1.16
   CoA + 3-oxodecanoyl-CoA <=> acetyl-CoA(4-) + octanoyl-CoA(4-)  (intracellular)

266. MNXR21332_i, EC 2.3.1.16
   CoA + 4-hydroxybenzoyl-acetyl-CoA <=> acetyl-CoA(4-) + 4-hydroxybenzoyl-CoA(4-)  (intracellular)
   Genes: MetaCyc_GHJF_462_MONOMER or MetaCyc_GHJF_1634_MONOMER or MetaCyc_GHJF_4015_MONOMER or MetaCyc_GHJF_4494_MONOMER or MetaCyc_GHJF_4545_MONOMER

267. MNXR38024_i, EC 2.3.1.189
   H(+) + CoA + mycothiol <=> acetyl-CoA(4-) + desacetylmycothiol  (intracellular)
   Genes: MetaCyc_GHJF_3978_MONOMER

268. MNXR62625_i, EC 2.3.1.9
   CoA + β-ketovaleryl-CoA <=> acetyl-CoA(4-) + propanoyl-CoA  (intracellular)
   Genes: MetaCyc_GHJF_4037_MONOMER or MetaCyc_GHJF_919_MONOMER or MetaCyc_GHJF_1541_MONOMER or MetaCyc_GHJF_1973_MONOMER or MetaCyc_GHJF_4209_MONOMER

269. MNXR62672_i, EC 2.3.1.176
   CoA + 3,24-dioxocholest-4-en-26-oyl-CoA <=> 3-oxochol-4-en-24-oyl-CoA + propanoyl-CoA  (intracellular)
   Genes: MetaCyc_GHJF_4010_MONOMER

270. MNXR63834_i, EC 2.3.1.176
   CoA + 3α,7α-dihydroxy-24-oxo-5β-cholestanoyl CoA <=> chenodeoxycholoyl-CoA + propanoyl-CoA  (intracellular)
   Genes: MetaCyc_GHJF_4010_MONOMER

271. MNXR61505_i, EC 2.3.1.176
   CoA + 3alpha,7alpha,12alpha-trihydroxy-24-oxo-5beta-cholestan-26-oyl-CoA(4-) <=> choloyl-CoA + propanoyl-CoA  (intracellular)
   Genes: MetaCyc_GHJF_4010_MONOMER